bin7.mdl (vicru93/Community-scale-metabolic-modelling-in-AD): Pentose and glucuronate interconversions
Organism: an organism or community that the file does not name
12 reactions and 30 genes.
The model file names no subsystems; reactions are grouped by the subsystem or pathway that their identifiers have in BiGG, VMH, KEGG or MetaCyc, so a group may be only a fragment of its pathway.

reaction | equation | compartment | EC | gene rule | PMID
ATP:D-xylulose 5-phosphotransferase | ATP + D-Lyxulose => ADP + H+ + D-Xylulose5-phosphate | cytosol | 2.7.1.17 | bin7.fa_assembly.RAST.CDS.1683_mRNA and bin7.fa_assembly.RAST.CDS.923 and bin7.fa_assembly.RAST.CDS.1263_mRNA and bin7.fa_assembly.RAST.CDS.144 and bin7.fa_assembly.RAST.CDS.1551_mRNA and bin7.fa_assembly.RAST.CDS.1683 and bin7.fa_assembly.RAST.CDS.923_mRNA and bin7.fa_assembly.RAST.CDS.1263 and bin7.fa_assembly.RAST.CDS.144_mRNA and bin7.fa_assembly.RAST.CDS.1551 | -
L-ribulose-5-phosphate 4-epimerase | L-ribulose-5-phosphate <=> D-Xylulose5-phosphate | cytosol | 5.1.3.4 | bin7.fa_assembly.RAST.CDS.1690 and bin7.fa_assembly.RAST.CDS.1690_mRNA | -
ATP:D-ribulose 5-phosphotransferase | ATP + D-Ribulose => ADP + H+ + D-Ribulose5-phosphate | cytosol | 2.7.1.47, 2.7.1.16 | bin7.fa_assembly.RAST.CDS.1440 and bin7.fa_assembly.RAST.CDS.1423_mRNA and bin7.fa_assembly.RAST.CDS.201_mRNA and bin7.fa_assembly.RAST.CDS.201 and bin7.fa_assembly.RAST.CDS.1440_mRNA and bin7.fa_assembly.RAST.CDS.1423 | -
5-Dehydro-4-deoxy-D-glucuronate ketol-isomerase | 5-Dehydro-4-deoxy-D-glucuronate <=> 2,5-Diketo-3-deoxy-D-gluconate | cytosol | 5.3.1.17 | bin7.fa_assembly.RAST.CDS.681 and bin7.fa_assembly.RAST.CDS.681_mRNA | -
2-Dehydro-3-deoxy-D-gluconate:NAD+ 5-oxidoreductase | NAD + 2-keto-3-deoxygluconate <=> NADH + H+ + 2,5-Diketo-3-deoxy-D-gluconate | cytosol | 1.1.1.125, 1.1.1.127 | bin7.fa_assembly.RAST.CDS.680 and bin7.fa_assembly.RAST.CDS.1706 | -
L-Arabinose aldose-ketose-isomerase | L-Arabinose <=> L-Ribulose | cytosol | 5.3.1.4 | bin7.fa_assembly.RAST.CDS.143 and bin7.fa_assembly.RAST.CDS.143_mRNA | -
ATP:L-ribulose 5-phosphotransferase | ATP + L-Ribulose => ADP + H+ + L-ribulose-5-phosphate | cytosol | 2.7.1.16 | bin7.fa_assembly.RAST.CDS.1440 and bin7.fa_assembly.RAST.CDS.1423_mRNA and bin7.fa_assembly.RAST.CDS.201_mRNA and bin7.fa_assembly.RAST.CDS.201 and bin7.fa_assembly.RAST.CDS.1440_mRNA and bin7.fa_assembly.RAST.CDS.1423 | -
L-ribulose-5-phosphate 3-epimerase | L-ribulose-5-phosphate <=> L-Xylulose 5-phosphate | cytosol | 5.1.3.22, 5.-.-.-, 5.1.3.1 | bin7.fa_assembly.RAST.CDS.1382 and bin7.fa_assembly.RAST.CDS.1382_mRNA | -
D-Galacturonate aldose-ketose-isomerase | D-Galacturonate <=> D-Tagaturonate | cytosol | 5.3.1.12 | bin7.fa_assembly.RAST.CDS.683 and bin7.fa_assembly.RAST.CDS.683_mRNA | -
D-Galacturonate aldose-ketose-isomerase | galacturonate <=> D-Tagaturonate | cytosol | 5.3.1.12 | bin7.fa_assembly.RAST.CDS.683 and bin7.fa_assembly.RAST.CDS.683_mRNA | -
ATP:L-xylulose 1-phosphotransferase | ATP + L-Lyxulose => ADP + H+ + L-Xylulose 1-phosphate | cytosol | 2.7.1.5 | bin7.fa_assembly.RAST.CDS.1585_mRNA and bin7.fa_assembly.RAST.CDS.1585 | -
D-glucuronate aldose-ketose-isomerase | Glucuronate <=> D-Fructuronate | cytosol | 5.3.1.12 | bin7.fa_assembly.RAST.CDS.683 and bin7.fa_assembly.RAST.CDS.683_mRNA | -

Genes: bin7.fa_assembly.RAST.CDS.1683_mRNA, bin7.fa_assembly.RAST.CDS.923, bin7.fa_assembly.RAST.CDS.1263_mRNA, bin7.fa_assembly.RAST.CDS.144, bin7.fa_assembly.RAST.CDS.1551_mRNA, bin7.fa_assembly.RAST.CDS.1683, bin7.fa_assembly.RAST.CDS.923_mRNA, bin7.fa_assembly.RAST.CDS.1263, bin7.fa_assembly.RAST.CDS.144_mRNA, bin7.fa_assembly.RAST.CDS.1551, bin7.fa_assembly.RAST.CDS.1690, bin7.fa_assembly.RAST.CDS.1690_mRNA, bin7.fa_assembly.RAST.CDS.1440, bin7.fa_assembly.RAST.CDS.1423_mRNA, bin7.fa_assembly.RAST.CDS.201_mRNA, bin7.fa_assembly.RAST.CDS.201, bin7.fa_assembly.RAST.CDS.1440_mRNA, bin7.fa_assembly.RAST.CDS.1423, bin7.fa_assembly.RAST.CDS.681, bin7.fa_assembly.RAST.CDS.681_mRNA, bin7.fa_assembly.RAST.CDS.143, bin7.fa_assembly.RAST.CDS.143_mRNA, bin7.fa_assembly.RAST.CDS.680, bin7.fa_assembly.RAST.CDS.1706, bin7.fa_assembly.RAST.CDS.683, bin7.fa_assembly.RAST.CDS.683_mRNA, bin7.fa_assembly.RAST.CDS.1585_mRNA, bin7.fa_assembly.RAST.CDS.1585, bin7.fa_assembly.RAST.CDS.1382, bin7.fa_assembly.RAST.CDS.1382_mRNA